Cardiolipin Biosynthesis CL(18:0/18:2(9Z,12Z)/20:5(5Z,8Z,11Z,14Z,17Z)/22:5(4Z,7Z,10Z,13Z,16Z)) (SMP0212759)

Organism: Homo sapiens
Category: Metabolite Pathway / Metabolic

Summary:
Cardiolipin (CL) is an important component of the inner mitochondrial membrane where it constitutes about 20% of the total lipid composition. It is essential for the optimal function of numerous enzymes that are involved in mitochondrial energy metabolism (Wikipedia). Cardiolipin biosynthesis occurs mainly in the mitochondria, but there also exists an alternative synthesis route for CDP-diacylglycerol that takes place in the endoplasmic reticulum. This second route may supplement this pathway. All membrane-localized enzymes are coloured dark green in the image. First, dihydroxyacetone phosphate (or glycerone phosphate) from glycolysis is used by the cytosolic enzyme glycerol-3-phosphate dehydrogenase [NAD(+)] to synthesize sn-glycerol 3-phosphate. Second, the mitochondrial outer membrane enzyme glycerol-3-phosphate acyltransferase esterifies an acyl-group to the sn-1 position of sn-glycerol 3-phosphate to form 1-acyl-sn-glycerol 3-phosphate (lysophosphatidic acid or LPA). Third, the enzyme 1-acyl-sn-glycerol-3-phosphate acyltransferase converts LPA into phosphatidic acid (PA or 1,2-diacyl-sn-glycerol 3-phosphate) by esterifying an acyl-group to the sn-2 position of the glycerol backbone. PA is then transferred to the inner mitochondrial membrane to continue cardiolipin synthesis. Fourth, magnesium-dependent phosphatidate cytidylyltransferase catalyzes the conversion of PA into CDP-diacylglycerol. Fifth, CDP-diacylglycerol--glycerol-3-phosphate 3-phosphatidyltransferase synthesizes phosphatidylglycerophosphate (PGP). Sixth, phosphatidylglycerophosphatase and protein-tyrosine phosphatase dephosphorylates PGP to form phosphatidylglycerol (PG). Last, cardiolipin synthase catalyzes the synthesis of cardiolipin by transferring a phosphatidyl group from a second CDP-diacylglycerol to PG. It requires a divalent metal cation cofactor.

Reactions among these elements:
1. Dihydroxyacetone phosphate + NADH => Glycerol 3-phosphate + NAD; catalyst: Glycerol-3-phosphate dehydrogenase [NAD(+)], cytoplasmic (GPD1)
2. LysoPA(18:0/0:0) + Linoleoyl-CoA => PA(18:0/18:2(9Z,12Z)) + Coenzyme A; catalyst: 1-Acyl-sn-glycerol-3-phosphate acyltransferase epsilon (AGPAT5)
3. Cytidine triphosphate + PA(18:0/18:2(9Z,12Z)) => Pyrophosphate + CDP-DG(18:0/18:2(9Z,12Z)); catalyst: Phosphatidate cytidylyltransferase 2 (CDS2)
4. CDP-DG(18:0/18:2(9Z,12Z)) + Glycerol 3-phosphate => PGP(18:0/18:2(9Z,12Z)) + Cytidine monophosphate; catalyst: CDP-diacylglycerol--glycerol-3-phosphate 3-phosphatidyltransferase, mitochondrial (PGS1)

Proteins:
Glycerol-3-phosphate dehydrogenase [NAD(+)], cytoplasmic (GPD1, P21695); 1-Acyl-sn-glycerol-3-phosphate acyltransferase epsilon (AGPAT5, Q9NUQ2); Phosphatidate cytidylyltransferase 2 (CDS2, O95674); CDP-diacylglycerol--glycerol-3-phosphate 3-phosphatidyltransferase, mitochondrial (PGS1, Q32NB8); Phosphatidylglycerophosphatase and protein-tyrosine phosphatase 1 (PTPMT1, Q8WUK0); Glycerol-3-phosphate acyltransferase

Genes in the diagram:
GPAM

Metabolites:
CDP-DG(18:0/18:2(9Z,12Z)); Coenzyme A; Cytidine monophosphate; Cytidine triphosphate; Dihydroxyacetone phosphate; Glycerol 3-phosphate; Heptadecanoyl-CoA; Hydrogen Ion; Linoleoyl-CoA; LysoPA(18:0/0:0); NAD; NADH; PA(18:0/18:2(9Z,12Z)); PG(16:0/16:0); PGP(18:0/18:2(9Z,12Z)); Phosphate; Pyrophosphate; Water

References:
PMID 16678169, PMID 21173190, PMID 22409430, PMID 18238778, PMID 24549054, PMID 7772607, PMID 14702039, PMID 17974005